SRR22360841_bin.2 (ParkinsonLab/Chicken_microbiome): (5Z)-dodecenoate biosynthesis I
Organism: an organism or community that the file does not name
30 reactions and 3 genes.

1. (3R)-3-Hydroxypalmitoyl-[acyl-carrier-protein]:NADP+ oxidoreductase, EC 1.1.1.100
   NADP + R-3-hydroxypalmitoyl-acyl-carrierprotein- ⇌ H+ + NADPH + 3-oxohexadecanoyl-acp  (cytosol)
   Genes: k141_11042_778_1509

2. (3R)-3-Hydroxyhexanoyl-[acyl-carrier-protein]:NADP+ oxidoreductase, EC 1.1.1.100
   NADP + D-3-Hydroxyhexanoyl-[acp] ⇌ H+ + NADPH + 3-Oxohexanoyl-[acp]  (cytosol)
   Genes: k141_11042_778_1509

3. (3R)-3-Hydroxybutanoyl-[acyl-carrier protein]:NADP+ oxidoreductase, EC 1.1.1.100
   NADP + (R)-3-Hydroxybutanoyl-[acyl-carrier protein] ⇌ H+ + NADPH + Acetoacetyl-ACP  (cytosol)
   Genes: k141_11042_778_1509

4. (3R)-3-Hydroxydodecanoyl-[acyl-carrier-protein]:NADP+ oxidoreductase, EC 1.1.1.100
   NADP + D-3-Hydroxydodecanoyl-[acp] ⇌ H+ + NADPH + 3-oxododecanoyl-acp  (cytosol)
   Genes: k141_11042_778_1509

5. (3R)-3-Hydroxyoctanoyl-[acyl-carrier-protein]:NADP+ oxidoreductase, EC 1.1.1.100
   NADP + (R)-3-Hydroxyoctanoyl-[acyl-carrier protein] ⇌ H+ + NADPH + 3-oxooctanoyl-acp  (cytosol)
   Genes: k141_11042_778_1509

6. (3R)-3-Hydroxytetradecanoyl-[acyl-carrier-protein]:NADP+ oxidoreductase, EC 1.1.1.100
   NADP + HMA ⇌ H+ + NADPH + 3-oxotetradecanoyl-acp  (cytosol)
   Genes: k141_11042_778_1509

7. Octanoyl-[acyl-carrier protein]:malonyl-[acyl-carrier-protein] C-acyltransferase (decarboxylating), EC 2.3.1.179, 2.3.1.41
   H+ + Octanoyl-ACP + Malonyl-acyl-carrierprotein- → CO2 + 3-oxodecanoyl-acp + ACP  (cytosol)
   Genes: k141_10651_462_1685 or k141_4292_1054_113

8. (3R)-3-Hydroxydecanoyl-[acyl-carrier-protein]:NADP+ oxidoreductase, EC 1.1.1.100
   H+ + NADPH + 3-oxodecanoyl-acp → NADP + (R)-3-Hydroxydecanoyl-[acyl-carrier protein]  (cytosol)
   Genes: k141_11042_778_1509

9. Tetradecanoyl-[acyl-carrier protein]:malonyl-[acyl-carrier-protein] C-acyltransferase (decarboxylating), EC 2.3.1.179, 2.3.1.41
   H+ + Malonyl-acyl-carrierprotein- + Myristoyl-ACP → CO2 + 3-oxohexadecanoyl-acp + ACP  (cytosol)
   Genes: k141_10651_462_1685 or k141_4292_1054_113

10. dodecanoyl-[acyl-carrier-protein]:malonyl-[acyl-carrier-protein] C-acyltransferase (decarboxylating), EC 2.3.1.179, 2.3.1.41
   H+ + Malonyl-acyl-carrierprotein- + Dodecanoyl-ACP → CO2 + 3-oxotetradecanoyl-acp + ACP  (cytosol)
   Genes: k141_10651_462_1685 or k141_4292_1054_113

11. butyryl-[acyl-carrier protein]:malonyl-[acyl-carrier-protein] C-acyltransferase (decarboxylating), EC 2.3.1.179, 2.3.1.41
   H+ + Malonyl-acyl-carrierprotein- + Butyryl-ACP → CO2 + 3-Oxohexanoyl-[acp] + ACP  (cytosol)
   Genes: k141_10651_462_1685 or k141_4292_1054_113

12. Decanoyl-[acyl-carrier protein]:malonyl-[acyl-carrier-protein] C-acyltransferase (decarboxylating), EC 2.3.1.179, 2.3.1.41
   H+ + Malonyl-acyl-carrierprotein- + Decanoyl-ACP → CO2 + 3-oxododecanoyl-acp + ACP  (cytosol)
   Genes: k141_10651_462_1685 or k141_4292_1054_113

13. hexanoyl-[acyl-carrier protein]:malonyl-[acyl-carrier-protein] C-acyltransferase (decarboxylating), EC 2.3.1.179, 2.3.1.41
   H+ + Malonyl-acyl-carrierprotein- + Hexanoyl-ACP → CO2 + 3-oxooctanoyl-acp + ACP  (cytosol)
   Genes: k141_10651_462_1685 or k141_4292_1054_113

14. 3-oxoacyl-[acyl-carrier-protein] synthase (n-C12:1), EC 2.3.1.179, 2.3.1.41
   H+ + Malonyl-acyl-carrierprotein- + cis-dec-3-enoyl-[acyl-carrier protein] → CO2 + ACP + 3-oxo-cis-dodec-5-enoyl-[acyl-carrier protein]  (cytosol)
   Genes: k141_10651_462_1685

15. 3-oxoacyl-[acyl-carrier-protein] reductase (n-C12:1), EC 1.1.1.100
   H+ + NADPH + 3-oxo-cis-dodec-5-enoyl-[acyl-carrier protein] ⇌ NADP + (R)-3-hydroxy-cis-dodec-5-enoyl-[acyl-carrier protein]  (cytosol)
   Genes: k141_11042_778_1509

16. 3-oxoacyl-[acyl-carrier-protein] synthase (n-C14:1), EC 2.3.1.179, 2.3.1.41
   H+ + Malonyl-acyl-carrierprotein- + cis-dodec-5-enoyl-[acyl-carrier protein] → CO2 + ACP + 3-oxo-cis-myristol-7-eoyl-[acyl-carrier protein]  (cytosol)
   Genes: k141_10651_462_1685

17. 3-oxoacyl-[acyl-carrier-protein] reductase (n-C14:1), EC 1.1.1.100
   H+ + NADPH + 3-oxo-cis-myristol-7-eoyl-[acyl-carrier protein] ⇌ NADP + (R)-3-hydroxy-cis-myristol-7-eoyl-[acyl-carrier protein]  (cytosol)
   Genes: k141_11042_778_1509

18. 3-oxoacyl-[acyl-carrier-protein] synthase (n-C16:1), EC 2.3.1.179, 2.3.1.41
   H+ + Malonyl-acyl-carrierprotein- + Tetradecenoyl-ACP → CO2 + ACP + 3-oxo-cis-palm-9-eoyl-[acyl-carrier protein]  (cytosol)
   Genes: k141_10651_462_1685

19. 3-oxoacyl-[acyl-carrier-protein] reductase (n-C16:1), EC 1.1.1.100
   H+ + NADPH + 3-oxo-cis-palm-9-eoyl-[acyl-carrier protein] ⇌ NADP + (R)-3-hydroxy-cis-palm-9-eoyl-[acyl-carrier protein]  (cytosol)
   Genes: k141_11042_778_1509

20. 3-oxoacyl-[acyl-carrier-protein] synthase (n-C18:0), EC 2.3.1.179, 2.3.1.41
   H+ + Malonyl-acyl-carrierprotein- + Palmitoyl-ACP → CO2 + ACP + 3-Oxooctadecanoyl-[acyl-carrier protein]  (cytosol)
   Genes: k141_10651_462_1685

21. 3-oxoacyl-[acyl-carrier-protein] reductase (n-C18:0), EC 1.1.1.100
   H+ + NADPH + 3-Oxooctadecanoyl-[acyl-carrier protein] ⇌ NADP + R-3-Hydroxyoctadecanoyl-acyl-carrierprotein-  (cytosol)
   Genes: k141_11042_778_1509

22. 3-oxoacyl-[acyl-carrier-protein] synthase (n-C18:1), EC 2.3.1.179, 2.3.1.41
   H+ + Malonyl-acyl-carrierprotein- + Hexadecenoyl-ACP → CO2 + ACP + 3-oxo-cis-vacc-11-enoyl-[acyl-carrier protein]  (cytosol)
   Genes: k141_10651_462_1685

23. 3-oxoacyl-[acyl-carrier-protein] reductase (n-C18:1), EC 1.1.1.100
   H+ + NADPH + 3-oxo-cis-vacc-11-enoyl-[acyl-carrier protein] ⇌ NADP + (R)-3-hydroxy-cis-vacc-11-enoyl-[acyl-carrier protein]  (cytosol)
   Genes: k141_11042_778_1509

24. b-ketoacyl synthetase (Iso-C14:0), EC 2.3.1.179, 2.3.1.41
   12 H+ + 8 NADPH + 4 Malonyl-acyl-carrierprotein- + Iso-C6:0 ACP → 4 H2O + 8 NADP + 4 CO2 + 4 ACP + Iso-C14:0 ACP  (cytosol)
   Genes: k141_10651_462_1685

25. b-ketoacyl synthetase (Iso-C15:0), EC 2.3.1.179, 2.3.1.41
   12 H+ + 8 NADPH + 4 Malonyl-acyl-carrierprotein- + Iso-C7:0 ACP → 4 H2O + 8 NADP + 4 CO2 + 4 ACP + iso-C15:0 ACP  (cytosol)
   Genes: k141_10651_462_1685

26. b-ketoacyl synthetase (C15:0), EC 2.3.1.179, 2.3.1.41
   15 H+ + 10 NADPH + 5 Malonyl-acyl-carrierprotein- + Fatty Acid (n-C5:0 ACP) → 5 H2O + 10 NADP + 5 CO2 + 5 ACP + pentadecanoyl-ACP (n-C15:0ACP)  (cytosol)
   Genes: k141_10651_462_1685

27. b-ketoacyl synthetase (Iso-C16:0), EC 2.3.1.179, 2.3.1.41
   15 H+ + 10 NADPH + 5 Malonyl-acyl-carrierprotein- + Iso-C6:0 ACP → 5 H2O + 10 NADP + 5 CO2 + 5 ACP + Iso-C16:0 ACP  (cytosol)
   Genes: k141_10651_462_1685

28. b-ketoacyl synthetase (C17:0), EC 2.3.1.179, 2.3.1.41
   18 H+ + 12 NADPH + 6 Malonyl-acyl-carrierprotein- + Fatty Acid (n-C5:0 ACP) → 6 H2O + 12 NADP + 6 CO2 + 6 ACP + heptadecanoyl-ACP (n-C17:0ACP)  (cytosol)
   Genes: k141_10651_462_1685

29. MALONYL-ACPDECARBOX-RXN, EC 2.3.1.179, 2.3.1.41
   H+ + Malonyl-acyl-carrierprotein- → CO2 + Acetyl-ACP  (cytosol)
   Genes: k141_10651_462_1685

30. Acyl-[acyl-carrier-protein]:malonyl-[acyl-carrier-protein] C-acyltransferase (decarboxylating), EC 2.3.1.179, 2.3.1.41
   H+ + Malonyl-acyl-carrierprotein- + Acetyl-ACP → CO2 + Acetoacetyl-ACP + ACP  (cytosol)
   Genes: k141_10651_462_1685 or k141_4292_1054_113

Genes: k141_11042_778_1509, k141_10651_462_1685, k141_4292_1054_113